AGORA2 Streptococcus pneumoniae GA05578: Squalene and cholesterol synthesis
Organism: Streptococcus pneumoniae GA05578
5 reactions and 5 genes.

reaction | equation | compartment | EC | gene rule | PMID
HMGCOAS: Hydroxymethylglutaryl CoA synthase | CoA + H+ + Hydroxymethylglutaryl-CoA <-> Acetoacetyl-CoA + Acetyl-CoA + H2O | cytosol | 2.3.3.10 | CN76_RS11265 | -
MEVK1c: Mevalonate Kinase (ATP) Cytosol | ATP + (R)-mevalonate -> (R)-5-phosphonatomevalonate(3-) + ADP + H+ | cytosol | - | CN76_RS04935 | -
PMEVKc: Phosphomevalonate Kinase, Cytosol | (R)-5-phosphonatomevalonate(3-) + ATP -> (R)-5-Diphosphomevalonate + ADP | cytosol | - | CN76_RS04945 | -
DPMVDc: Diphosphomevalonate Decarboxylase, Cytosol | (R)-5-Diphosphomevalonate + ATP -> ADP + CO2 + Isopentenyl diphosphate + phosphate | cytosol | - | CN76_RS04940 | -
IPDDI: Isopentenyl-Diphosphate D-Isomerase | Isopentenyl diphosphate <-> Dimethylallyl diphosphate | cytosol | 5.3.3.2 | CN76_RS04950 | -